Inositol phosphate metabolism in Sutterella parvirubra YIT 11816
Subsystem of 762967.3 (emmamglass/ProbioticsAndWomensHealth), a genome-scale metabolic model of Sutterella parvirubra YIT 11816. It holds 3 reactions and 2 genes.
The model file names no subsystems; reactions are grouped by the subsystem or pathway that their identifiers have in BiGG, VMH, KEGG or MetaCyc, so a group may be only a fragment of its pathway.
Gene identifiers with a prefix, such as sutt:SUTMEG_07900, appear to be sequence matches in KEGG and can belong to other species.

1. 1D-myo-Inositol 1-phosphate phosphohydrolase, EC 3.1.3.25
   Inositol 1-phosphate + H2O → L-Inositol + Phosphate  (cytosol)
   Genes: sutt:SUTMEG_07900

2. 1D-myo-Inositol 4-phosphate phosphohydrolase, EC 3.1.3.25
   Inositol 4-phosphate + H2O → Phosphate + L-Inositol  (cytosol)
   Genes: sutt:SUTMEG_07900

3. 2,4,6/3,5-pentahydroxycyclohexanone 2-isomerase, EC 5.3.99.-, 5.3.99.11
   (2R,3R,4S,5S,6R)-2,3,4,5,6-pentahydroxycyclohexanone ⇌ 2-Inosose  (cytosol)
   Genes: cap:CLDAP_26120

Genes: sutt:SUTMEG_07900, cap:CLDAP_26120